AGORA2 Helicobacter pylori Hp A 6: Pentose phosphate pathway
Organism: Helicobacter pylori Hp A 6
20 reactions and 17 genes.
Reactions are grouped by the subsystem they have in other AGORA2 strains.

- D-Arabinose <-> D-ribulose in the cytoplasm. arabinose isomerase (EC 5.3.1.3), no gene assigned.
- ATP + D-ribulose <-> ADP + H+ + D-ribulose 5-phosphate(2-) in the cytoplasm. D-ribulokinase (reversible) (EC 2.7.1.16, 2.7.1.47), encoded by WP_001228595.1 or DV51_RS03270.
- D-ribulose 5-phosphate(2-) <-> D-xylulose 5-phosphate(2-) in the cytoplasm. Ribulose 5-Phosphate 3-Epimerase (EC 5.1.3.1), encoded by DV51_RS10190 or WP_000861488.1.
- H+ + Thiamine diphosphate + D-xylulose 5-phosphate(2-) <-> alpha,beta-Dihydroxyethyl-ThDP + Glyceraldehyde 3-phosphate in the cytoplasm. D-xylulose-5-phosphate:thiamin diphosphate glycolaldehydetransferase, encoded by WP_001884442.1.
- Glyceraldehyde 3-phosphate + Sedoheptulose 7-phosphate <-> D-Erythrose 4-phosphate + D-Fructose 6-phosphate in the cytoplasm. Transaldolase (EC 2.2.1.2), encoded by 992052.3.1577_41.peg.
- Sedoheptulose 1,7-bisphosphate <-> Dihydroxyacetone phosphate + D-Erythrose 4-phosphate in the cytoplasm. Sedoheptulose 1,7-bisphosphate D-glyceraldehyde-3-phosphate-lyase (EC 4.1.2.13), encoded by DV51_RS03600.
- D-Erythrose 4-phosphate + D-xylulose 5-phosphate(2-) <-> D-Fructose 6-phosphate + Glyceraldehyde 3-phosphate in the cytoplasm. Transketolase (EC 2.2.1.1), encoded by 992052.3.1167_42.peg.
- alpha-D-Ribose 5-phosphate + D-xylulose 5-phosphate(2-) <-> Glyceraldehyde 3-phosphate + Sedoheptulose 7-phosphate in the cytoplasm. Transketolase (EC 2.2.1.1), encoded by 992052.3.1167_42.peg.
- alpha-D-Ribose 5-phosphate <-> D-ribulose 5-phosphate(2-) in the cytoplasm. Ribose-5-Phosphate Isomerase (EC 5.3.1.6), encoded by 992052.3.611_40.peg.
- beta-D-glucose 6-phosphate + NADP+ <-> 6-phospho-D-glucono-1,5-lactone + H+ + NADPH in the cytoplasm. beta-D-Glucose-6-phosphateNADP+ 1-oxoreductase (EC 1.1.1.49), encoded by 992052.3.415_46.peg.
- D-Glucose 6-phosphate + NADP+ <-> 6-phospho-D-glucono-1,5-lactone + H+ + NADPH in the cytoplasm. Glucose 6-Phosphate Dehydrogenase (EC 1.1.1.363, 1.1.1.49), encoded by 992052.3.415_46.peg.
- 6-phospho-D-glucono-1,5-lactone + H2O -> 6-Phospho-D-gluconate + H+ in the cytoplasm. 6-Phosphogluconolactonase (EC 3.1.1.31), encoded by 992052.3.414_31.peg.
- 6-Phospho-D-gluconate -> 2-Dehydro-3-deoxy-D-gluconate 6-phosphate + H2O in the cytoplasm. 6-phosphogluconate dehydratase (EC 4.2.1.12), encoded by 992052.3.416_2.peg.
- 2-Dehydro-3-deoxy-D-gluconate 6-phosphate -> Glyceraldehyde 3-phosphate + Pyruvate in the cytoplasm. 2-dehydro-3-deoxy-phosphogluconate aldolase (EC 4.1.2.14), no gene assigned.
- D-glucose [periplasm] + H2O [periplasm] + Ubiquinone-8 [cytoplasm] -> D-gluconate [periplasm] + H+ [periplasm] + Ubiquinol-8 [cytoplasm]. Glucose dehydrogenase (ubiquinone-8 as acceptor), periplasmatic, no gene assigned.
- ATP + D-gluconate -> 6-Phospho-D-gluconate + ADP + H+ in the cytoplasm. gluconokinase (EC 2.7.1.12), no gene assigned.
- Sedoheptulose + ATP <-> Sedoheptulose 1-phosphate + ADP + H+ in the cytoplasm. ATP:Sedoheptulose 1-Phosphotransferase (EC 2.7.1.3), encoded by WP_025445057.1.
- alpha-D-Ribose 1-phosphate <-> alpha-D-Ribose 5-phosphate in the cytoplasm. Phosphopentomutase (EC 5.4.2.-, 5.4.2.2, 5.4.2.7), encoded by DV51_RS08460 or WP_001172196.1.
- ATP + alpha-D-Ribose 5-phosphate <-> AMP + H+ + 5-Phospho-alpha-D-ribose 1-diphosphate in the cytoplasm. Phosphoribosylpyrophosphate Synthetase (EC 2.7.6.1), encoded by DV51_RS06165 or WP_001884289.1.
- 2-Deoxy-D-ribose 1-phosphate <-> 2-deoxy-D-ribose 5-phosphate(2-) in the cytoplasm. 2-Deoxy-D-Ribose 1-Phosphate 1, 5-Phosphomutase Ec:5.4.2.7, encoded by WP_001172196.1 or DV51_RS08460.

Genes: 992052.3.416_2.peg, DV51_RS03600, 992052.3.415_46.peg, WP_025445057.1, 992052.3.414_31.peg, DV51_RS08460, WP_001172196.1, DV51_RS06165, WP_001884289.1, WP_001228595.1, DV51_RS03270, DV51_RS10190, WP_000861488.1, 992052.3.611_40.peg, 992052.3.1577_41.peg, WP_001884442.1, 992052.3.1167_42.peg